E. coli iJR904 (bioasp/meneco-pp): Exchange/demand reaction
Organism: an organism or community that the file does not name
149 reactions.
The model file names no subsystems; reactions are grouped by the subsystem or pathway that their identifiers have in BiGG, VMH, KEGG or MetaCyc, so a group may be only a fragment of its pathway.

Boundary reactions, cytosol, leaves the system: 4-Hydroxy-benzyl alcohol; 5'-deoxyribose.
Boundary reactions, extraorganism, both ways: (S)-Propane-1,2-diol; 1,5-Diaminopentane; Meso-2,6-Diaminoheptanedioate; 2-Dehydro-3-deoxy-D-gluconate; 4-Aminobutanoate; 4-Hydroxyphenylacetaldehyde; Acetate; Acetoacetate; Acetaldehyde; N-Acetyl-D-glucosamine; N-Acetyl-D-mannosamine; N-Acetylneuraminate; Adenine; Adenosine; Adenosylcobalamin; 2-Oxoglutarate; ala-D; D-Alanyl-D-alanine; AMP C10H12N5O7P; arab-L; arg-L; asn-L; Butyrate (n-C4:0); Butanesulfonate; Calcium; Cobinamide; Cob(I)alamin; Citrate; Chloride; CMP C9H12N3O8P; Co2+; Cytosine; cys-L; Cytidine; dad-2; Deoxycytidine; Deoxyguanosine; Dimethyl sulfoxide; Dopamine; Deoxyuridine; Ethanolamine; Ethanesulfonate; Ethanol; Formaldehyde; Iron (Fe3+); Ferrichrome; Formate; D-Fructuronate; fuc-L; Fumarate; D-Galactose; galct-D; galctn-D; Galactitol; Gamma-butyrobetaine; D-Gluconate; D-Glucarate; D-Glucuronate; gln-L; glu-L; Glycine; Glycine betaine; Glycerol 3-phosphate; Glycerol; Glycolate C2H3O3; Guanosine; Oxidized glutathione; GTP C10H12N5O14P3; Guanine; Hydrogen; Hydrogen peroxide; H+; Mercury charged 2 Hg; his-L; hom-L; Hypoxanthine; idon-L; ile-L; Inosine; Isethionic acid; lac-D; lac-L; Lactose C12H22O11; leu-L; lys-L; lyx-L; mal-D; mal-L; Maltohexaose; Maltotriose C18H32O16; D-Mannose 6-phosphate; Melibiose C12H22O11; met-D; met-L; Magnesium; D-Mannitol; Molybdate; Methanesulfonate; Nitrous oxide; Sodium; Nicotinate; Ammonium; Nickel; NMN C11H14N2O8P; Nitrite; Nitrate; Octadecanoate (n-C18:0); Octadecenoate (n-C18:1); Ornithine; Orotate C5H3N2O4; Phenethylamine; phe-L; Protoheme C34H30FeN4O4; Phosphate; (R)-Pantothenate; Propionate (n-C3:0); Propanal; Phenylpropanoate; Phosphonate; pro-L; Putrescine; Pyruvate; L-Rhamnose; sbt-D; ser-L; Shikimate; Sulfite; Succinate; Sucrose C12H22O11; Sulfoacetate; Thiamin; thr-L; Thymine C5H6N2O2; Thymidine C10H14N2O5; Trimethylamine; Trimethylamine N-oxide; Trehalose; trp-L; Thiosulfate; Tetradecanoate (n-C14:0); Tyramine; Urea CH4N2O; Uridine; val-L; Xanthosine; xyl-D; Zinc.